# Microbial metabolism in diverse environments - Gluconacetobacter diazotrophicus PA1 5 (JGI) (part 2 of 2)
KEGG pathway gdj01120
Organism: Gluconacetobacter diazotrophicus PA1 5 (JGI) (Prokaryotes > Bacteria > Alphaproteobacteria > Gluconacetobacter)
Genes are placed on KEGG's reference pathway by orthology. The organism may not use every step.

Further reactions:
  D-Fructose 6-phosphate <=> D-Erythrose 4-phosphate. D-Fructose 6-phosphate + Orthophosphate <=> Acetyl phosphate + D-Erythrose 4-phosphate + H2O (R00761, EC 4.1.2.22). Catalysed by xylulose-5-phosphate/fructose-6-phosphate phosphoketolase: Gdia_1822.
  D-Ribose 5-phosphate <=> 5-Phospho-alpha-D-ribose 1-diphosphate. ATP + D-Ribose 5-phosphate <=> AMP + 5-Phospho-alpha-D-ribose 1-diphosphate (R01049, EC 2.7.6.1). Catalysed by ribose-phosphate pyrophosphokinase: Gdia_1089.
  L-Serine <=> O-Acetyl-L-serine. L-Serine + Acetyl-CoA <=> O-Acetyl-L-serine + CoA (R00586, EC 2.3.1.30). Catalysed by serine O-acetyltransferase: Gdia_0595, Gdia_0860.
  Hydrogen sulfide + O-Acetyl-L-serine <=> Acetate + L-Cysteine. O-Acetyl-L-serine + Hydrogen sulfide <=> L-Cysteine + Acetate (R00897, EC 2.5.1.47). Catalysed by cysteine synthase: Gdia_1275, Gdia_2177.
  L-Serine <=> 5,10-Methylenetetrahydromethanopterin. L-Serine + 5,6,7,8-Tetrahydromethanopterin <=> 5,10-Methylenetetrahydromethanopterin + Glycine + H2O (R09099, EC 2.1.2.1). Catalysed by glycine hydroxymethyltransferase: Gdia_3354.
  2-Phospho-D-glycerate <=> 3-Phospho-D-glycerate (R01518, EC 5.4.2.12). Catalysed by 2,3-bisphosphoglycerate-independent phosphoglycerate mutase: Gdia_3023.
  alpha-D-Glucose 6-phosphate <=> beta-D-Fructose 6-phosphate (R02740, EC 5.3.1.9). Catalysed by transaldolase / glucose-6-phosphate isomerase: Gdia_2349.
  Methylamine <=> Formaldehyde. Methylamine + H2O + 2 Amicyanin <=> Formaldehyde + Ammonia + 2 Reduced amicyanin + 2 H+ (R00606, EC 1.4.9.1). Catalysed by methylamine dehydrogenase light chain: Gdia_0036, Gdia_2337; methylamine dehydrogenase heavy chain: Gdia_0035, Gdia_2335.
  S-(Hydroxymethyl)glutathione <=> S-Formylglutathione. S-(Hydroxymethyl)glutathione + NAD+ <=> S-Formylglutathione + NADH + H+ (R06983, EC 1.1.1.284). Catalysed by S-(hydroxymethyl)glutathione dehydrogenase / alcohol dehydrogenase: Gdia_0079.
  S-Formylglutathione <=> Formate. S-Formylglutathione + H2O <=> Formate + Glutathione (R00527, EC 3.1.2.12). Catalysed by S-formylglutathione hydrolase: Gdia_0080.
  D-Gluconic acid <=> 6-Phospho-D-gluconate. ATP + D-Gluconic acid <=> ADP + 6-Phospho-D-gluconate (R01737, EC 2.7.1.12). Catalysed by gluconokinase: Gdia_2356, Gdia_3252.
  D-Gluconic acid <=> 2-Keto-D-gluconic acid. D-Gluconic acid + FAD <=> 2-Keto-D-gluconic acid + FADH2 (R01741, EC 1.1.99.3). Catalysed by gluconate 2-dehydrogenase alpha chain: Gdia_1164; gluconate 2-dehydrogenase gamma chain: Gdia_1165; gluconate 2-dehydrogenase (acceptor) , cytochrome c subunit: Gdia_1163.
  L-Aspartate 4-semialdehyde <=> (2S,4S)-4-Hydroxy-2,3,4,5-tetrahydrodipicolinate. L-Aspartate 4-semialdehyde + Pyruvate <=> (2S,4S)-4-Hydroxy-2,3,4,5-tetrahydrodipicolinate + H2O (R10147, EC 4.3.3.7). Catalysed by 4-hydroxy-tetrahydrodipicolinate synthase: Gdia_0103, Gdia_0921, Gdia_0929.
  Xanthine <=> Urate. Xanthine + NAD+ + H2O <=> Urate + NADH + H+ (R02103, EC 1.17.1.4). Catalysed by xanthine dehydrogenase small subunit: Gdia_0226; xanthine dehydrogenase large subunit: Gdia_0225.
  (S)-Allantoin <=> Allantoate. (S)-Allantoin + H2O <=> Allantoate (R02425, EC 3.5.2.5). Catalysed by allantoinase: Gdia_0216.
  Ammonia <=> L-Glutamine. ATP + L-Glutamate + Ammonia <=> ADP + Orthophosphate + L-Glutamine (R00253, EC 6.3.1.2). Catalysed by glutamine synthetase: Gdia_1482.
  Allantoate <=> (S)-Ureidoglycine. Allantoate + H2O <=> (S)-Ureidoglycine + Ammonia + CO2 (R02423, EC 3.5.3.9). Catalysed by allantoate deiminase: Gdia_0218.
  Urate <=> 5-Hydroxyisourate. Urate + NADH + H+ + Oxygen <=> 5-Hydroxyisourate + NAD+ + H2O (R09514, EC 1.14.13.113). Catalysed by FAD-dependent urate hydroxylase: Gdia_0222.
  Acrylic acid <=> Acrylamide. Acrylic acid + Ammonia <=> Acrylamide + H2O (R05551, EC 3.5.1.4). Catalysed by amidase: Gdia_2754.
  3'-Phosphoadenylyl sulfate <=> Adenylyl sulfate. 3'-Phosphoadenylyl sulfate + H2O <=> Adenylyl sulfate + Orthophosphate (R00508, EC 3.1.3.7). Catalysed by 3'(2'), 5'-bisphosphate nucleotidase: Gdia_3050.
  O-Succinyl-L-homoserine + Hydrogen sulfide <=> L-Homocysteine + Succinate (R01288, EC 2.5.1.-). Catalysed by O-succinylhomoserine sulfhydrylase: Gdia_1236.
  Hydrogen sulfide <=> Polysulfide. n Hydrogen sulfide + n Quinone <=> Polysulfide + n Hydroquinone (R10152, EC 1.8.5.4). Catalysed by sulfide:quinone oxidoreductase: Gdia_1860.
  Nitrogen <=> Ammonia. 16 ATP + Nitrogen + 8 Reduced ferredoxin + 8 H+ + 16 H2O <=> 16 Orthophosphate + 16 ADP + 8 Oxidized ferredoxin + 2 Ammonia + Hydrogen (R05185, EC 1.18.6.1). Catalysed by nitrogenase molybdenum-iron protein alpha chain: Gdia_1569; nitrogenase iron protein NifH: Gdia_1570; nitrogenase molybdenum-iron protein beta chain: Gdia_1568.
  Thiosulfate <=> Sulfite. Thiosulfate + Cyanide ion <=> Sulfite + Thiocyanate (R01931, EC 2.8.1.1). Catalysed by thiosulfate/3-mercaptopyruvate sulfurtransferase: Gdia_0193.
  Parapyruvate <=> Pyruvate. Parapyruvate <=> 2 Pyruvate (R00008, EC 4.1.3.17). Catalysed by 4-hydroxy-4-methyl-2-oxoglutarate aldolase: Gdia_2262.
  D-Glucose 1-phosphate <=> UDP-glucose. UTP + D-Glucose 1-phosphate <=> Diphosphate + UDP-glucose (R00289, EC 2.7.7.9). Catalysed by UTP--glucose-1-phosphate uridylyltransferase: Gdia_0121.
  UDP-glucose <=> UDP-glucuronate. UDP-glucose + H2O + 2 NAD+ <=> UDP-glucuronate + 2 NADH + 2 H+ (R00286, EC 1.1.1.22). Catalysed by UDPglucose 6-dehydrogenase: Gdia_0785, Gdia_1853.
  4-Carboxy-4-hydroxy-2-oxoadipate <=> Pyruvate + Oxaloacetate. 4-Carboxy-4-hydroxy-2-oxoadipate <=> Oxaloacetate + Pyruvate (R00350, EC 4.1.3.17). Catalysed by 4-hydroxy-4-methyl-2-oxoglutarate aldolase: Gdia_2262.
  O-Phospho-L-serine <=> L-Serine. O-Phospho-L-serine + H2O <=> L-Serine + Orthophosphate (R00582, EC 3.1.3.3). Catalysed by phosphoserine phosphatase: Gdia_1777.
  Ethanol <=> Acetaldehyde. Ethanol + NADP+ <=> Acetaldehyde + NADPH + H+ (R00746, EC 1.1.1.2). Catalysed by alcohol dehydrogenase (NADP+): Gdia_0772.
  Ethanol <=> Acetaldehyde. Ethanol + NAD+ <=> Acetaldehyde + NADH + H+ (R00754, EC 1.1.1.1). Catalysed by alcohol dehydrogenase: Gdia_2808; S-(hydroxymethyl)glutathione dehydrogenase / alcohol dehydrogenase: Gdia_0079; alcohol dehydrogenase, propanol-preferring: Gdia_0720, Gdia_1118.
  D-Fructose 1-phosphate <=> Glycerone phosphate. D-Fructose 1-phosphate <=> Glycerone phosphate + D-Glyceraldehyde (R02568, EC 4.1.2.13). Catalysed by fructose-bisphosphate aldolase, class I: Gdia_1516.
  alpha-D-Glucose <=> beta-D-Glucose (R01602, EC 5.1.3.3). Catalysed by aldose 1-epimerase: Gdia_0324, Gdia_1153.
  beta-D-Glucose <=> D-Glucono-1,5-lactone. beta-D-Glucose + NAD+ <=> D-Glucono-1,5-lactone + NADH + H+ (R01520, EC 1.1.1.47). Catalysed by glucose 1-dehydrogenase: Gdia_0840.
  beta-D-Glucose <=> D-Glucono-1,5-lactone. beta-D-Glucose + NADP+ <=> D-Glucono-1,5-lactone + NADPH + H+ (R01521, EC 1.1.1.47). Catalysed by glucose 1-dehydrogenase: Gdia_0840.
  beta-D-Glucose <=> beta-D-Glucose 6-phosphate. ATP + beta-D-Glucose <=> ADP + beta-D-Glucose 6-phosphate (R01600, EC 2.7.1.2). Catalysed by glucokinase: Gdia_3540.
  alpha-D-Glucose <=> alpha-D-Glucose 6-phosphate. ATP + alpha-D-Glucose <=> ADP + alpha-D-Glucose 6-phosphate (R01786, EC 2.7.1.2). Catalysed by glucokinase: Gdia_3540.
  D-Glucose 1-phosphate <=> alpha-D-Glucose 6-phosphate (R00959, EC 5.4.2.2). Catalysed by phosphoglucomutase: Gdia_3234.
  myo-Inositol <=> 2,4,6/3,5-Pentahydroxycyclohexanone. myo-Inositol + NAD+ <=> 2,4,6/3,5-Pentahydroxycyclohexanone + NADH + H+ (R01183, EC 1.1.1.18). Catalysed by myo-inositol 2-dehydrogenase / D-chiro-inositol 1-dehydrogenase: Gdia_2417.
  2,4,6/3,5-Pentahydroxycyclohexanone <=> 3D-3,5/4-Trihydroxycyclohexane-1,2-dione. 2,4,6/3,5-Pentahydroxycyclohexanone <=> 3D-3,5/4-Trihydroxycyclohexane-1,2-dione + H2O (R02782, EC 4.2.1.44). Catalysed by inosose dehydratase: Gdia_2414.
  3D-3,5/4-Trihydroxycyclohexane-1,2-dione <=> 5-Deoxy-D-glucuronate. 3D-3,5/4-Trihydroxycyclohexane-1,2-dione + H2O <=> 5-Deoxy-D-glucuronate (R08603, EC 3.7.1.22). Catalysed by 3D-(3,5/4)-trihydroxycyclohexane-1,2-dione acylhydrolase (decyclizing): Gdia_2414.
  5-Deoxy-D-glucuronate <=> 2-Deoxy-5-keto-D-gluconic acid (R08503, EC 5.3.1.30). Catalysed by 5-deoxy-glucuronate isomerase: Gdia_2415.
  2-Deoxy-5-keto-D-gluconic acid <=> 2-Deoxy-5-keto-D-gluconic acid 6-phosphate. 2-Deoxy-5-keto-D-gluconic acid + ATP <=> 2-Deoxy-5-keto-D-gluconic acid 6-phosphate + ADP (R05661, EC 2.7.1.92). Catalysed by 5-dehydro-2-deoxygluconokinase: Gdia_2413.
  Pyridoxine <=> Pyridoxal. Pyridoxine + NADP+ <=> Pyridoxal + NADPH + H+ (R01708, EC 1.1.1.65). Catalysed by pyridoxine 4-dehydrogenase: Gdia_2084.
  Pyridoxamine <=> Pyridoxal. Pyridoxamine + H2O + Oxygen <=> Pyridoxal + Ammonia + Hydrogen peroxide (R01710, EC 1.4.3.5). Catalysed by pyridoxamine 5'-phosphate oxidase: Gdia_3130.
  Pyridoxine <=> Pyridoxal. Pyridoxine + Oxygen <=> Pyridoxal + Hydrogen peroxide (R01711, EC 1.4.3.5). Catalysed by pyridoxamine 5'-phosphate oxidase: Gdia_3130.
  L-Homoserine <=> O-Phospho-L-homoserine. ATP + L-Homoserine <=> ADP + O-Phospho-L-homoserine (R01771, EC 2.7.1.39). Catalysed by homoserine kinase type II: Gdia_3266.
  O-Phospho-L-homoserine <=> L-Threonine. O-Phospho-L-homoserine + H2O <=> L-Threonine + Orthophosphate (R01466, EC 4.2.3.1). Catalysed by threonine synthase: Gdia_0308.
  L-Threonine <=> Glycine. L-Threonine <=> Glycine + Acetaldehyde (R00751, EC 4.1.2.48). Catalysed by threonine aldolase: Gdia_0678, Gdia_2014.
  L-Homoserine <=> L-Aspartate 4-semialdehyde. L-Homoserine + NAD+ <=> L-Aspartate 4-semialdehyde + NADH + H+ (R01773, EC 1.1.1.3). Catalysed by homoserine dehydrogenase: Gdia_2504.
  L-Homoserine <=> L-Aspartate 4-semialdehyde. L-Homoserine + NADP+ <=> L-Aspartate 4-semialdehyde + NADPH + H+ (R01775, EC 1.1.1.3). Catalysed by homoserine dehydrogenase: Gdia_2504.
  L-Homoserine <=> O-Succinyl-L-homoserine. Succinyl-CoA + L-Homoserine <=> CoA + O-Succinyl-L-homoserine (R01777, EC 2.3.1.46). Catalysed by homoserine O-acetyltransferase/O-succinyltransferase: Gdia_3134.
  Testosterone <=> Androstenedione. Testosterone + NAD+ <=> Androstenedione + NADH + H+ (R01836, EC 1.1.1.51). Catalysed by 3(or 17)beta-hydroxysteroid dehydrogenase: Gdia_0818.
  Testosterone <=> Androstenedione. Testosterone + NADP+ <=> Androstenedione + NADPH + H+ (R01838, EC 1.1.1.51). Catalysed by 3(or 17)beta-hydroxysteroid dehydrogenase: Gdia_0818.
  (S)-Lactaldehyde <=> (S)-Lactate. (S)-Lactaldehyde + NAD+ + H2O <=> (S)-Lactate + NADH + H+ (R01446, EC 1.2.1.22). Catalysed by lactaldehyde dehydrogenase / glycolaldehyde dehydrogenase: Gdia_1997.
  2-Dehydro-3-deoxy-L-rhamnonate <=> 2,4-Diketo-3-deoxy-L-fuconate. 2-Dehydro-3-deoxy-L-rhamnonate + NAD+ <=> 2,4-Diketo-3-deoxy-L-fuconate + NADH + H+ (R11339, EC 1.1.1.401). Catalysed by 2-dehydro-3-deoxy-L-rhamnonate dehydrogenase (NAD+): Gdia_3096.
  N-Succinyl-LL-2,6-diaminoheptanedioate <=> LL-2,6-Diaminoheptanedioate. N-Succinyl-LL-2,6-diaminoheptanedioate + H2O <=> Succinate + LL-2,6-Diaminoheptanedioate (R02734, EC 3.5.1.18). Catalysed by succinyl-diaminopimelate desuccinylase: Gdia_0350, Gdia_0916.
  LL-2,6-Diaminoheptanedioate <=> meso-2,6-Diaminoheptanedioate (R02735, EC 5.1.1.7). Catalysed by diaminopimelate epimerase: Gdia_0523.
  meso-2,6-Diaminoheptanedioate <=> L-Lysine. meso-2,6-Diaminoheptanedioate <=> L-Lysine + CO2 (R00451, EC 4.1.1.20). Catalysed by diaminopimelate decarboxylase: Gdia_3377.
  L-Fucose <=> L-Fuculose (R03163, EC 5.3.1.25, 5.3.1.3). Catalysed by L-fucose/D-arabinose isomerase: Gdia_0870.
  2-Carboxy-2,5-dihydro-5-oxofuran-2-acetate <=> 3-Carboxy-cis,cis-muconate (R03307, EC 5.5.1.2). Catalysed by 3-carboxy-cis,cis-muconate cycloisomerase: Gdia_2745.
  2-Carboxy-2,5-dihydro-5-oxofuran-2-acetate <=> 2-Oxo-2,3-dihydrofuran-5-acetate. 2-Carboxy-2,5-dihydro-5-oxofuran-2-acetate <=> 2-Oxo-2,3-dihydrofuran-5-acetate + CO2 (R03470, EC 4.1.1.44). Catalysed by 4-carboxymuconolactone decarboxylase: Gdia_0952.
  O-Phospho-L-serine <=> 3-Phosphonooxypyruvate. O-Phospho-L-serine + 2-Oxoglutarate <=> 3-Phosphonooxypyruvate + L-Glutamate (R04173, EC 2.6.1.52). Catalysed by phosphoserine aminotransferase: Gdia_0477.
  2,3,4,5-Tetrahydrodipicolinate <=> (2S,4S)-4-Hydroxy-2,3,4,5-tetrahydrodipicolinate. 2,3,4,5-Tetrahydrodipicolinate + NAD+ + H2O <=> (2S,4S)-4-Hydroxy-2,3,4,5-tetrahydrodipicolinate + NADH + H+ (R04198, EC 1.17.1.8). Catalysed by 4-hydroxy-tetrahydrodipicolinate reductase: Gdia_1971.
  2,3,4,5-Tetrahydrodipicolinate <=> (2S,4S)-4-Hydroxy-2,3,4,5-tetrahydrodipicolinate. 2,3,4,5-Tetrahydrodipicolinate + NADP+ + H2O <=> (2S,4S)-4-Hydroxy-2,3,4,5-tetrahydrodipicolinate + NADPH + H+ (R04199, EC 1.17.1.8). Catalysed by 4-hydroxy-tetrahydrodipicolinate reductase: Gdia_1971.
  Protoanemonin <=> cis-Acetylacrylate. Protoanemonin + H2O <=> cis-Acetylacrylate (R05510, EC 3.1.1.45). Catalysed by carboxymethylenebutenolidase: Gdia_3109.
  2,3,4,5-Tetrahydrodipicolinate <=> N-Succinyl-2-L-amino-6-oxoheptanedioate. Succinyl-CoA + 2,3,4,5-Tetrahydrodipicolinate + H2O <=> CoA + N-Succinyl-2-L-amino-6-oxoheptanedioate (R04365, EC 2.3.1.117). Catalysed by 2,3,4,5-tetrahydropyridine-2,6-dicarboxylate N-succinyltransferase: Gdia_0351.
  N-Succinyl-LL-2,6-diaminoheptanedioate <=> N-Succinyl-2-L-amino-6-oxoheptanedioate. N-Succinyl-LL-2,6-diaminoheptanedioate + 2-Oxoglutarate <=> N-Succinyl-2-L-amino-6-oxoheptanedioate + L-Glutamate (R04475, EC 2.6.1.17). Catalysed by acetylornithine/N-succinyldiaminopimelate aminotransferase: Gdia_2165; N-succinyldiaminopimelate aminotransferase: Gdia_1480.
  cis-4-Carboxymethylenebut-2-en-4-olide <=> 2-Maleylacetate. cis-4-Carboxymethylenebut-2-en-4-olide + H2O <=> 2-Maleylacetate (R03893, EC 3.1.1.45). Catalysed by carboxymethylenebutenolidase: Gdia_3109.
  Chloroacetaldehyde <=> Chloroacetic acid. Chloroacetaldehyde + NAD+ + H2O <=> Chloroacetic acid + NADH + H+ (R05286, EC 1.2.1.3). Catalysed by aldehyde dehydrogenase (NAD+): Gdia_1366, Gdia_1545.
  Chloroacetic acid <=> Glycolate. Chloroacetic acid + H2O <=> Glycolate + Hydrochloric acid (R05287, EC 3.8.1.2, 3.8.1.3). Catalysed by 2-haloacid dehalogenase: Gdia_1547; haloacetate dehalogenase: Gdia_0113.
  trans-3-Chloro-2-propene-1-ol <=> trans-3-Chloroallyl aldehyde. trans-3-Chloro-2-propene-1-ol + NAD+ <=> trans-3-Chloroallyl aldehyde + NADH + H+ (R05233, EC 1.1.1.1). Catalysed by alcohol dehydrogenase: Gdia_2808; S-(hydroxymethyl)glutathione dehydrogenase / alcohol dehydrogenase: Gdia_0079; alcohol dehydrogenase, propanol-preferring: Gdia_0720, Gdia_1118.
  trans-3-Chloroallyl aldehyde <=> trans-3-Chloroacrylic acid. trans-3-Chloroallyl aldehyde + H2O <=> trans-3-Chloroacrylic acid + 2 H+ (R05237, EC 1.2.1.3). Catalysed by aldehyde dehydrogenase (NAD+): Gdia_1366, Gdia_1545.
  cis-3-Chloro-2-propene-1-ol <=> cis-3-Chloroallyl aldehyde. cis-3-Chloro-2-propene-1-ol + NAD+ <=> cis-3-Chloroallyl aldehyde + NADH + H+ (R05234, EC 1.1.1.1). Catalysed by alcohol dehydrogenase: Gdia_2808; S-(hydroxymethyl)glutathione dehydrogenase / alcohol dehydrogenase: Gdia_0079; alcohol dehydrogenase, propanol-preferring: Gdia_0720, Gdia_1118.
  cis-3-Chloroallyl aldehyde <=> cis-3-Chloroacrylic acid. cis-3-Chloroallyl aldehyde + H2O <=> cis-3-Chloroacrylic acid + 2 H+ (R05238, EC 1.2.1.3). Catalysed by aldehyde dehydrogenase (NAD+): Gdia_1366, Gdia_1545.
  Lactoyl-CoA <=> (S)-Lactate. Lactoyl-CoA + Acetate <=> (S)-Lactate + Acetyl-CoA (R05508, EC 2.8.3.1). Catalysed by propionate CoA-transferase: Gdia_2224.
  cis-2-Chloro-4-carboxymethylenebut-2-en-1,4-olide <=> 2-Chloromaleylacetate. cis-2-Chloro-4-carboxymethylenebut-2-en-1,4-olide + H2O <=> 2-Chloromaleylacetate (R05511, EC 3.1.1.45). Catalysed by carboxymethylenebutenolidase: Gdia_3109.
  trans-4-Carboxymethylenebut-2-en-4-olide <=> 2-Maleylacetate. trans-4-Carboxymethylenebut-2-en-4-olide + H2O <=> 2-Maleylacetate (R06838, EC 3.1.1.45). Catalysed by carboxymethylenebutenolidase: Gdia_3109.
  2,5-Dichloro-carboxymethylenebut-2-en-4-olide <=> 2,5-Dichloro-4-oxohex-2-enedioate. 2,5-Dichloro-carboxymethylenebut-2-en-4-olide + H2O <=> 2,5-Dichloro-4-oxohex-2-enedioate (R06835, EC 3.1.1.45). Catalysed by carboxymethylenebutenolidase: Gdia_3109.
  1-Hydroxymethylnaphthalene <=> 1-Naphthaldehyde. 1-Hydroxymethylnaphthalene + NAD+ <=> 1-Naphthaldehyde + NADH + H+ (R06917, EC 1.1.1.1). Catalysed by alcohol dehydrogenase: Gdia_2808; S-(hydroxymethyl)glutathione dehydrogenase / alcohol dehydrogenase: Gdia_0079; alcohol dehydrogenase, propanol-preferring: Gdia_0720, Gdia_1118.
  (2-Naphthyl)methanol <=> 2-Naphthaldehyde. (2-Naphthyl)methanol + NAD+ <=> 2-Naphthaldehyde + NADH + H+ (R06927, EC 1.1.1.1). Catalysed by alcohol dehydrogenase: Gdia_2808; S-(hydroxymethyl)glutathione dehydrogenase / alcohol dehydrogenase: Gdia_0079; alcohol dehydrogenase, propanol-preferring: Gdia_0720, Gdia_1118.
  2-Phenylacetamide <=> Phenylacetic acid. 2-Phenylacetamide + H2O <=> Phenylacetic acid + Ammonia (R02540, EC 3.5.1.4). Catalysed by amidase: Gdia_2754.
  Phenylacetonitrile <=> Phenylacetic acid. Phenylacetonitrile + 2 H2O <=> Phenylacetic acid + Ammonia (R07855, EC 3.5.5.1). Catalysed by nitrilase: Gdia_2619.
  Benzonitrile <=> Benzoate. Benzonitrile + 2 H2O <=> Benzoate + Ammonia (R05591, EC 3.5.5.1). Catalysed by nitrilase: Gdia_2619.
  Benzamide <=> Benzoate. Benzamide + H2O <=> Benzoate + Ammonia (R05590, EC 3.5.1.4). Catalysed by amidase: Gdia_2754.
  5-Fluoromuconolactone <=> 2-Maleylacetate. 5-Fluoromuconolactone + H2O <=> 2-Maleylacetate + Hydrofluoric acid (R08120, EC 3.1.1.45). Catalysed by carboxymethylenebutenolidase: Gdia_3109.
  4-Fluoromuconolactone <=> 2-Maleylacetate. 4-Fluoromuconolactone + H2O <=> 2-Maleylacetate + Hydrofluoric acid (R08121, EC 3.1.1.45). Catalysed by carboxymethylenebutenolidase: Gdia_3109.
  L-Fucono-1,5-lactone <=> L-Fuconate. L-Fucono-1,5-lactone + H2O <=> L-Fuconate (R10689, EC 3.1.1.120). Catalysed by L-fucono-1,5-lactonase: Gdia_0875.
  L-Fuconate <=> 2-Dehydro-3-deoxy-L-fuconate. L-Fuconate <=> 2-Dehydro-3-deoxy-L-fuconate + H2O (R03688, EC 4.2.1.68). Catalysed by L-fuconate dehydratase: Gdia_0878.
  2-Dehydro-3-deoxy-L-fuconate <=> 2,4-Diketo-3-deoxy-L-fuconate. 2-Dehydro-3-deoxy-L-fuconate + NAD+ <=> 2,4-Diketo-3-deoxy-L-fuconate + NADH + H+ (R10690, EC 1.1.1.434). Catalysed by 2-dehydro-3-deoxy-L-fuconate 4-dehydrogenase: Gdia_0880.
  2,3,5-Trichlorodienelactone <=> 2,3,5-Trichloromaleylacetate. 2,3,5-Trichlorodienelactone + H2O <=> 2,3,5-Trichloromaleylacetate (R09136, EC 3.1.1.45). Catalysed by carboxymethylenebutenolidase: Gdia_3109.
  3-Chloro-2-methyldienelactone <=> 3-Chloro-2-methylmaleylacetate. 3-Chloro-2-methyldienelactone + H2O <=> 3-Chloro-2-methylmaleylacetate (R09220, EC 3.1.1.45). Catalysed by carboxymethylenebutenolidase: Gdia_3109.
  2-Chloro-5-methyl-cis-dienelactone <=> 2-Chloro-5-methylmaleylacetate. 2-Chloro-5-methyl-cis-dienelactone + H2O <=> 2-Chloro-5-methylmaleylacetate (R09222, EC 3.1.1.45). Catalysed by carboxymethylenebutenolidase: Gdia_3109.
  Ethanol <=> Acetaldehyde. Ethanol + Ubiquinone <=> Acetaldehyde + Ubiquinol (R09479, EC 1.1.5.5). Catalysed by alcohol dehydrogenase (quinone), dehydrogenase subunit: Gdia_0262; alcohol dehydrogenase (quinone), cytochrome c subunit: Gdia_1163, Gdia_0263.
  1D-chiro-Inositol <=> 1-Keto-D-chiro-inositol. 1D-chiro-Inositol + NAD+ <=> 1-Keto-D-chiro-inositol + NADH + H+ (R09951, EC 1.1.1.369). Catalysed by myo-inositol 2-dehydrogenase / D-chiro-inositol 1-dehydrogenase: Gdia_2417.
  Epiandrosterone <=> 5alpha-Androstane-3,17-dione. Epiandrosterone + NAD+ <=> 5alpha-Androstane-3,17-dione + NADH + H+ (R09956, EC 1.1.1.51). Catalysed by 3(or 17)beta-hydroxysteroid dehydrogenase: Gdia_0818.
  Dehydroepiandrosterone <=> 5-Androstene-3,17-dione. Dehydroepiandrosterone + NAD+ <=> 5-Androstene-3,17-dione + NADH + H+ (R09957, EC 1.1.1.51). Catalysed by 3(or 17)beta-hydroxysteroid dehydrogenase: Gdia_0818.
  Oxamate <=> Ammonia + Oxalate. Oxamate + H2O <=> Oxalate + Ammonia (R11617, EC 3.5.1.126). Catalysed by oxamate amidohydrolase: Gdia_0219.
  beta-L-Fucopyranose <=> L-Fucono-1,5-lactone. beta-L-Fucopyranose + NADP+ <=> L-Fucono-1,5-lactone + NADPH + H+ (R13105, EC 1.1.1.435). Catalysed by L-fucose dehydrogenase: Gdia_0877.

Other genes on the map:
  Gdia_0876: RbsD or FucU transport [K02431; EC 5.1.3.29]
  Gdia_0615: ferredoxin [K04755]

Modules complete in this genome:
  Pentose phosphate pathway (Pentose phosphate cycle) (M00004)
  Pentose phosphate pathway, oxidative phase, glucose-6P => ribulose-5P (M00006)
  Pentose phosphate pathway, non-oxidative phase, fructose-6P => ribose-5P (M00007)
  CAM (Crassulacean acid metabolism), light (M00169)
  Nitrogen fixation, nitrogen => ammonia (M00175)
